De Novo Triacylglycerol Biosynthesis TG(21:0/a-25:0/i-24:0) (SMP0035662, PW036564)

Organism: Homo sapiens
Category: Metabolite Pathway / Metabolic

Reactions and transport:
1. NADH + Dihydroxyacetone phosphate + Hydrogen Ion => NAD + Glycerol 3-phosphate; catalysed by Glycerol-3-phosphate dehydrogenase [NAD(+)], cytoplasmic (GPD1)
2. Heneicosanoyl-CoA + Glycerol 3-phosphate => Coenzyme A + LPA(21:0/0:0); catalysed by Glycerol-3-phosphate acyltransferase 1, mitochondrial (GPAM)
3. LPA(21:0/0:0) + Anteisopentacosanoyl-CoA => Coenzyme A + PA(21:0/a-25:0); catalysed by 1-acyl-sn-glycerol-3-phosphate acyltransferase alpha (AGPAT1)
4. Water + PA(21:0/a-25:0) => DG(21:0/a-25:0/0:0) + Phosphate; catalysed by Phosphatidate phosphatase LPIN1 (LPIN1)
5. Isotetracosanoyl-CoA + DG(21:0/a-25:0/0:0) => Coenzyme A + TG(21:0/a-25:0/i-24:0); catalysed by Diacylglycerol O-acyltransferase 1 (DGAT1)

Linked pathways:
Glycolysis via Dihydroxyacetone phosphate

Proteins:
Glycerol-3-phosphate acyltransferase 1, mitochondrial (GPAM, Q9HCL2); Glycerol-3-phosphate dehydrogenase [NAD(+)], cytoplasmic (GPD1, P21695); 1-acyl-sn-glycerol-3-phosphate acyltransferase alpha (AGPAT1, Q99943); Diacylglycerol O-acyltransferase 1 (DGAT1, O75907); Phosphatidate phosphatase LPIN1 (LPIN1, Q14693)

Metabolites:
Anteisopentacosanoyl-CoA; Coenzyme A; DG(21:0/a-25:0/0:0); Dihydroxyacetone phosphate; Glycerol 3-phosphate; Heneicosanoyl-CoA; Hydrogen Ion; Isotetracosanoyl-CoA; LPA(21:0/0:0); NAD; NADH; PA(21:0/a-25:0); Phosphate; TG(21:0/a-25:0/i-24:0); Water

Description:
A triglyceride (TG, triacylglycerol, TAG, or triacylglyceride) is an ester derived from glycerol and three fatty acids. Triglycerides are the main constituents of body fat in humans and other animals, as well as vegetable fat. They are also present in the blood to enable the bidirectional transference of adipose fat and blood glucose from the liver, and are a major component of human skin oils. (Wikipedia) De novo biosynthesis of triglycerides is also known as the phosphatidic acid pathway, and it is mainly associated with the liver and adipose tissue. All membrane-localized enzymes are coloured dark green in the image. First, dihydroxyacetone phosphate (or glycerone phosphate) from glycolysis is used by the cytosolic enzyme glycerol-3-phosphate dehydrogenase [NAD(+)] to synthesize sn-glycerol 3-phosphate. Second, the mitochondrial outer membrane enzyme glycerol-3-phosphate acyltransferase esterifies an acyl-group to the sn-1 position of sn-glycerol 3-phosphate to form 1-acyl-sn-glycerol 3-phosphate (lysophosphatidic acid or LPA). The next three steps are localized to the endoplasmic reticulum membrane. The enzyme 1-acyl-sn-glycerol-3-phosphate acyltransferase converts LPA into phosphatidic acid (1,2-diacyl-sn-glycerol 3-phosphate) by esterifying an acyl-group to the sn-2 position of the glycerol backbone. Next, magnesium-dependent phosphatidate phosphatase catalyzes the conversion of phosphatidic acid into diacylglycerol. Last, the enzyme diacylglycerol O-acyltransferase synthesizes triacylglycerol from diacylglycerol and a fatty acyl-CoA.

References:
PMID 18238778, PMID 21873652, PMID 16214399, PMID 8944226, PMID 24549054, PMID 7772607, PMID 14702039, PMID 17974005